# Phosphatidylethanolamine Biosynthesis PE(22:4(7Z,10Z,13Z,16Z)/16:1(9Z)) (SMP0015726, PW016598)

Organism: Homo sapiens
Category: Metabolite Pathway / Metabolic

## Description
Phosphatidylethanolamines (PE) are a class of phospholipids that incorporate a phosphoric acid headgroup into a diacylglycerol backbone. They are the second most abundant phospholipid in eukaryotic cell membranes, and contrary to phosphatidylcholine, it is concentrated with phosphatidylserine in the cell membrane's inner leaflet. In Homo sapiens, there exist two phosphatidylethanolamine biosynthesis pathways. In the visualization, all enzymes that are dark green in colour are membrane-localized. The first pathway synthesizes phosphatidylethanolamine from ethanolamine via the Kennedy pathway. First, the cytosol-localized enzyme choline/ethanolamine kinase catalyzes the conversion of choline into phosphocholine. Second, choline-phosphate cytidylyltransferase, localized to the endoplasmic reticulum membrane, catalyzes the conversion of phosphocholine to CDP-choline. Last, choline/ethanolaminephosphotransferase catalyzes phosphatidylcholine biosynthesis from CDP-choline. It requires either magnesium or manganese ions as cofactors. Phosphatidylethanolamine is also synthesized from phosphatidylserine at the mitochondrial inner membrane by phosphatidylserine decarboxylase. Phosphatidylserine, itself, is synthesized using a base-exchange reaction with phosphatidylcholine. This reaction is catalyzed by phosphatidylserine synthase which is located in the endoplasmic reticulum membrane.

## Proteins
Phosphatidylserine synthase 1 (PTDSS1, P48651); Phosphatidylserine decarboxylase proenzyme (PISD, Q9UG56); Ethanolamine-phosphate cytidylyltransferase (PCYT2, Q99447); Choline/ethanolaminephosphotransferase 1 (CEPT1, Q9Y6K0); Choline kinase alpha (CHKA, P35790)

## Metabolites
Adenosine diphosphate; Adenosine triphosphate; CDP-Ethanolamine; Carbon dioxide; Choline; Cytidine monophosphate; Cytidine triphosphate; DG(22:4(7Z,10Z,13Z,16Z)/16:1(9Z)/0:0); Ethanolamine; Hydrogen Ion; L-Serine; O-Phosphoethanolamine; PC(22:4(7Z,10Z,13Z,16Z)/16:1(9Z)); PE(22:4(7Z,10Z,13Z,16Z)/16:1(9Z)); PS(22:4(7Z,10Z,13Z,16Z)/16:1(9Z)); Pyrophosphate

## Reactions
1. Ethanolamine + Adenosine triphosphate => Adenosine diphosphate + Hydrogen Ion + O-Phosphoethanolamine; catalyst: Choline kinase alpha (CHKA); EC 2.7.1.82
2. Cytidine triphosphate + O-Phosphoethanolamine => CDP-Ethanolamine + Pyrophosphate; catalyst: Ethanolamine-phosphate cytidylyltransferase (PCYT2); EC 2.7.7.14
3. CDP-Ethanolamine + DG(22:4(7Z,10Z,13Z,16Z)/16:1(9Z)/0:0) => Cytidine monophosphate + PE(22:4(7Z,10Z,13Z,16Z)/16:1(9Z)); catalyst: Choline/ethanolaminephosphotransferase 1 (CEPT1)
4. PC(22:4(7Z,10Z,13Z,16Z)/16:1(9Z)) + L-Serine => PS(22:4(7Z,10Z,13Z,16Z)/16:1(9Z)) + Choline; catalyst: Phosphatidylserine synthase 1 (PTDSS1); EC 2.7.8.-
5. PS(22:4(7Z,10Z,13Z,16Z)/16:1(9Z)) => PE(22:4(7Z,10Z,13Z,16Z)/16:1(9Z)) + Carbon dioxide; catalyst: Phosphatidylserine decarboxylase proenzyme (PISD)

## Linked pathways
Phosphatidylcholine Biosynthesis via PC(22:4(7Z,10Z,13Z,16Z)/16:1(9Z))

## References
PMID 22791820, PMID 10893425, PMID 19915674, PMID 1618328, PMID 16554811, PMID 15489334, PMID 9083101, PMID 14702039